Reactions with no subsystem in Kangiella koreensis (strain DSM 16069 / KCTC 12182 / SW-125) (part 2 of 5)
Subsystem of Path2Models BMID000000140461, a genome-scale metabolic model of Kangiella koreensis (strain DSM 16069 / KCTC 12182 / SW-125). It holds 639 reactions and 429 genes.

127. (S)-3-methyl-2-oxopentanoate:NAD+ 2-oxidoreductase (CoA-methylbutanoylating) (MNXR32040_i), EC 1.2.1.-, 1.2.1.25
   CoA + (S)-3-methyl-2-oxovalerate + NAD(+) ⇌ NADH(2-) + CO(2) + 2-methylbutanoyl-CoA  (intracellular)
   KEGG R03171

128. MNXR36760_i, EC 1.3.8.5
   an oxidized electron-transfer flavoprotein + 2-methylbutanoyl-CoA ⇌ a reduced electron-transfer flavoprotein + 2-methylbut-2-enoyl-CoA  (intracellular)

129. MNXR20180_i, EC 1.3.8.1
   crotonoyl-CoA(4-) + a reduced electron-transfer flavoprotein ⇌ an oxidized electron-transfer flavoprotein + butanoyl-CoA  (intracellular)

130. MNXR20413_i, EC 1.3.8.-
   an oxidized electron-transfer flavoprotein + glutaryl-CoA(5-) ⇌ a reduced electron-transfer flavoprotein + trans-glutaconyl-CoA  (intracellular)

131. MNXR61470_i, EC 1.5.5.1
   a reduced electron-transfer flavoprotein + L-glutamine residue ⇌ an ubiquinol + an oxidized electron-transfer flavoprotein  (intracellular)
   Genes: MetaCyc_GHCO_1548_MONOMER

132. MNXR21696_i, EC 2.1.1.64
   H(+) + an ubiquinol + S-adenosyl-L-homocysteine ⇌ S-adenosyl-L-methionine + a demethylated ubiquinol  (intracellular)
   Genes: MetaCyc_GHCO_906_MONOMER

133. MNXR57392_i, EC 2.1.1.178
   H(+) + 5-methylcytosine1407 in 16S rRNA + S-adenosyl-L-homocysteine ⇌ cytosine1407 in 16S rRNA + S-adenosyl-L-methionine  (intracellular)
   Genes: MetaCyc_GHCO_2203_MONOMER

134. S-adenosyl-L-methionine:tRNA 5-methylaminomethyl-2-thiouridine methyltransferase (MNXR59168_i), EC 2.1.1.61
   H(+) + S-adenosyl-L-homocysteine + tRNA containing 5-methylaminomethyl-2-thiouridylate ⇌ S-adenosyl-L-methionine + a tRNA containing 5-aminomethyl-2-thiouridine  (intracellular)
   Genes: MetaCyc_GHCO_2331_MONOMER or MetaCyc_GHCO_1123_MONOMER
   KEGG R00601

135. MNXR35271_i, EC 2.1.1.64
   H(+) + S-adenosyl-L-homocysteine + ubiquinol-9 ⇌ S-adenosyl-L-methionine + 3-demethylubiquinol-9  (intracellular)
   Genes: MetaCyc_GHCO_906_MONOMER

136. MNXR23718_i, EC 2.1.1.64
   H(+) + ubiquinol-7 + S-adenosyl-L-homocysteine ⇌ S-adenosyl-L-methionine + 3-demethylubiquinol-7  (intracellular)
   Genes: MetaCyc_GHCO_906_MONOMER

137. MNXR1632_i, EC 2.1.1.64
   H(+) + S-adenosyl-L-homocysteine + ubiquinol-8 ⇌ S-adenosyl-L-methionine + 3-demethylubiquinol-8  (intracellular)

138. MNXR13760_i, EC 2.1.1.64
   H(+) + S-adenosyl-L-homocysteine + ubiquinol-6 ⇌ S-adenosyl-L-methionine + 3-demethylubiquinol-6  (intracellular)
   Genes: MetaCyc_GHCO_906_MONOMER

139. MNXR23725_i, EC 2.1.1.64
   H(+) + S-adenosyl-L-homocysteine + ubiquinol-10 ⇌ S-adenosyl-L-methionine + 3-demethylubiquinol-10  (intracellular)

140. MNXR49698_i, EC 2.1.1.-
   S-adenosyl-L-homocysteine + a methylated methyl acceptor ⇌ S-adenosyl-L-methionine + a demethylated methyl acceptor  (intracellular)

141. MNXR49860_i, EC 2.8.1.-
   H(+) + S-adenosyl-L-homocysteine + 5'-deoxyadenosine + L-methionine zwitterion + an unsulfurated sulfur acceptor + 2-methylthio-N-6-isopentyl adenosine-37 tRNA ⇌ 2 S-adenosyl-L-methionine + N-6-isopentyl adenosine-37 tRNA + S-sulfanyl-[acceptor]  (intracellular)
   Genes: MetaCyc_GHCO_317_MONOMER or MetaCyc_GHCO_1578_MONOMER

142. MNXR49040_i, EC 2.8.1.6
   H(+) + biotin + 2 5'-deoxyadenosine + 2 L-methionine zwitterion + an unsulfurated sulfur acceptor ⇌ dethiobiotin(1-) + 2 S-adenosyl-L-methionine + S-sulfanyl-[acceptor]  (intracellular)
   Genes: MetaCyc_GHCO_2181_MONOMER

143. MNXR20781_i, EC 1.97.1.-
   S-adenosyl-L-methionine + an inactive ribonucleoside triphosphate reductase ⇌ an active ribonucleoside triphosphate reductase + 5'-deoxyadenosine + L-methionine zwitterion  (intracellular)
   Genes: MetaCyc_GHCO_1244_MONOMER

144. MNXR63990_i, EC 2.8.1.8
   2 5'-deoxyadenosine + 2 L-methionine zwitterion + a [lipoyl-carrier protein] N6-lipoyl-L-lysine ⇌ 2 S-adenosyl-L-methionine + a [lipoyl-carrier protein] N6-octanoyl-L-lysine + 2 hydrogen sulfide  (intracellular)
   Genes: MetaCyc_GHCO_339_MONOMER

145. MNXR63989_i, EC 2.3.1.181
   an octanoyl-[acp] + lipoylprotein ⇌ a [lipoyl-carrier protein] N6-octanoyl-L-lysine + holo-[acyl-carrier protein]  (intracellular)
   Genes: MetaCyc_GHCO_338_MONOMER

146. MNXR63877_i
   ATP + octanoate + lipoylprotein ⇌ diphosphate(3-) + AMP + a [lipoyl-carrier protein] N6-octanoyl-L-lysine  (intracellular)

147. MNXR21418_i, EC 2.7.7.80
   a carboxy-adenylated small subunit of molybdopterin synthase + diphosphate(3-) ⇌ a small subunit of molybdopterin synthase + ATP  (intracellular)

148. MNXR63500_i, EC 2.8.1.12
   2 a small subunit of molybdopterin synthase + molybdopterin(3-) ⇌ 2 a thiocarboxylated small subunit of molybdopterin synthase + precursor Z + H2O  (intracellular)
   Genes: MetaCyc_GHCO_1360_MONOMER

149. MNXR22178_i, EC 2.8.1.11
   a carboxy-adenylated small subunit of molybdopterin synthase + an [L-cysteine desulfurase]-S-sulfanyl-L-cysteine ⇌ a thiocarboxylated small subunit of molybdopterin synthase + AMP + an L-cysteine desulfurase  (intracellular)

150. MNXR22265_i
   AMP + an L-cysteine desulfurase + a thiocarboxy-adenylated-[ThiS-Protein] ⇌ an [L-cysteine desulfurase]-S-sulfanyl-L-cysteine + a carboxy-adenylated-[ThiS sulfur-carrier protein]  (intracellular)

151. MNXR24160_i, EC 2.8.1.7
   L-cysteine zwitterion + an L-cysteine desulfurase ⇌ L-alanine zwitterion + an [L-cysteine desulfurase]-S-sulfanyl-L-cysteine  (intracellular)
   Genes: MetaCyc_GHCO_1540_MONOMER

152. MNXR37414_i, EC 2.3.1.47
   H(+) + a pimelyl-[acp] + L-alanine zwitterion ⇌ 8-amino-7-oxononanoic acid zwitterion + CO(2) + holo-[acyl-carrier protein]  (intracellular)
   Genes: MetaCyc_GHCO_2180_MONOMER

153. MNXR37202_i, EC 2.3.1.-
   (KDO)2-(palmitoleoyl-myristoyl)-lipid A + holo-[acyl-carrier protein] ⇌ a myristoyl-[acp] + (KDO)2-(palmitoleoyl)-lipid IVA  (intracellular)

154. MNXR37201_i, EC 2.3.1.-
   holo-[acyl-carrier protein] + Kdo2-lipid A(6-) ⇌ (KDO)2-(lauroyl)-lipid IVA + a myristoyl-[acp]  (intracellular)
   Genes: MetaCyc_GHCO_2378_MONOMER or MetaCyc_GHCO_2674_MONOMER

155. MNXR23953_i, EC 1.3.1.9
   H(+) + NADH(2-) + a trans tetradec-2-enoyl-[acp] ⇌ a myristoyl-[acp] + NAD(+)  (intracellular)

156. MNXR63797_i, EC 2.3.1.41
   H(+) + a myristoyl-[acp] + malonyl-CoA ⇌ CoA + CO(2) + a 3-oxo-palmitoyl-[acp]  (intracellular)
   Genes: MetaCyc_GHCO_1217_MONOMER or MetaCyc_GHCO_2139_MONOMER or MetaCyc_GHCO_2637_MONOMER or MetaCyc_GHCO_2640_MONOMER or MetaCyc_GHCO_1213_MONOMER

157. MNXR23882_i, EC 1.1.1.100
   H(+) + NADPH + a 3-oxo-palmitoyl-[acp] ⇌ an (R)-3-hydroxypalmitoyl-[acp] + NADP(+)  (intracellular)
   Genes: MetaCyc_GHCO_1215_MONOMER or MetaCyc_GHCO_2639_MONOMER

158. MNXR20008_i, EC 4.2.1.59
   H2O + a trans hexadecenoyl-[acp] ⇌ an (R)-3-hydroxypalmitoyl-[acp]  (intracellular)

159. NADPH:quinone oxidoreductase (MNXR60400_i), EC 1.6.5.10, 1.6.5.2
   H(+) + a quinone + NADPH ⇌ a quinol + NADP(+)  (intracellular)
   Genes: MetaCyc_GHCO_979_MONOMER
   KEGG R07359

160. MNXR37177_i, EC 1.1.5.4
   a quinone + (S)-malate ⇌ a quinol + oxaloacetate  (intracellular)
   Genes: MetaCyc_GHCO_2470_MONOMER

161. MNXR61478_i, EC 2.3.3.5
   H2O + oxaloacetate + propanoyl-CoA ⇌ H(+) + CoA + (2S,3S)-2-methylcitrate(3-)  (intracellular)
   Genes: MetaCyc_GHCO_1020_MONOMER

162. MNXR33677_i, EC 4.2.1.79
   (Z)-but-2-ene-1,2,3-tricarboxylate + H2O ⇌ (2S,3S)-2-methylcitrate(3-)  (intracellular)
   Genes: MetaCyc_GHCO_1031_MONOMER

163. MNXR52452_i, EC 1.1.5.4
   a menaquinol + oxaloacetate ⇌ a menaquinone + (S)-malate  (intracellular)

164. MNXR62553_i, EC 1.7.5.2
   H2O + dinitrogen oxide + a menaquinone ⇌ 2 nitric oxide + a menaquinol  (intracellular)
   Genes: MetaCyc_GHCO_2086_MONOMER

165. MNXR52426_i, EC 1.7.5.1
   2 H(+) + nitrite + H2O + a menaquinone ⇌ 2 H(+) + nitrate + a menaquinol  (intracellular)
   Genes: MetaCyc_GHCO_1369_MONOMER or MetaCyc_GHCO_1370_MONOMER

166. MNXR52112_i, EC 1.3.5.4
   succinate(2-) + a menaquinone ⇌ a menaquinol + fumarate(2-)  (intracellular)

167. MNXR63934_i, EC 1.3.5.3
   protoporphyrinogen(2-) + 3 a menaquinone ⇌ 3 a menaquinol + Protoporphyrin  (intracellular)

168. MNXR64189_i, EC 1.3.5.1
   succinate(2-) + L-glutamine residue ⇌ an ubiquinol + fumarate(2-)  (intracellular)
   Genes: MetaCyc_GHCO_1579_MONOMER

169. MNXR62587_i, EC 1.10.3.10, 1.10.3.11
   5 H(+) + 2 H2O + 2 L-glutamine residue ⇌ 5 H(+) + 2 an ubiquinol + dioxygen  (intracellular)
   Genes: MetaCyc_GHCO_1764_MONOMER or MetaCyc_GHCO_1765_MONOMER

170. MNXR63906_i, EC 1.10.3.-
   4 H(+) + 2 H2O + 2 L-glutamine residue ⇌ 4 H(+) + 2 an ubiquinol + dioxygen  (intracellular)
   Genes: MetaCyc_GHCO_1764_MONOMER or MetaCyc_GHCO_1765_MONOMER

171. MNXR63948_i, EC 1.3.5.2, 1.3.99.11
   (S)-dihydroorotate + L-glutamine residue ⇌ an ubiquinol + orotate  (intracellular)

172. MNXR63912_i, EC 1.6.5.3, 1.6.5.9
   H(+) + NADH(2-) + L-glutamine residue ⇌ an ubiquinol + NAD(+)  (intracellular)
   Genes: MetaCyc_GHCO_290_MONOMER or MetaCyc_GHCO_299_MONOMER

173. MNXR63900_i, EC 1.1.5.3
   L-glutamine residue + sn-glycerol 3-phosphate(2-) ⇌ an ubiquinol + glycerone phosphate  (intracellular)

174. MNXR63940_i, EC 1.7.99.4
   nitrite + H2O + L-glutamine residue ⇌ an ubiquinol + nitrate  (intracellular)
   Genes: MetaCyc_GHCO_1369_MONOMER or MetaCyc_GHCO_1370_MONOMER or MetaCyc_GHCO_1367_MONOMER

175. MNXR61449_i, EC 1.10.2.2
   2 a reduced c-type cytochrome + L-glutamine residue ⇌ an ubiquinol + 2 ferricytochrome c  (intracellular)
   Genes: MetaCyc_GHCO_681_MONOMER or MetaCyc_GHCO_1316_MONOMER

176. MNXR62045_i, EC 1.6.5.3
   5 H(+) + NADH(2-) + L-glutamine residue ⇌ 4 H(+) + an ubiquinol + NAD(+)  (intracellular)
   Genes: MetaCyc_GHCO_290_MONOMER or MetaCyc_GHCO_299_MONOMER or MetaCyc_GHCO_300_MONOMER or MetaCyc_GHCO_784_MONOMER or MetaCyc_GHCO_2406_MONOMER or MetaCyc_GHCO_2407_MONOMER or MetaCyc_GHCO_2408_MONOMER

177. MNXR61443_i, EC 1.1.1.178
   H(+) + NADH(2-) + 2-methylacetoacetyl-CoA(4-) ⇌ 2-methyl-3-hydroxybutyryl-CoA + NAD(+)  (intracellular)

178. MNXR64201_i, EC 4.2.1.17
   H2O + 2-methylbut-2-enoyl-CoA ⇌ 2-methyl-3-hydroxybutyryl-CoA  (intracellular)
   Genes: MetaCyc_GHCO_1078_MONOMER or MetaCyc_GHCO_1969_MONOMER

179. MNXR24110_i, EC 1.8.1.4
   H(+) + NADH(2-) + a [pyruvate dehydrogenase E2 protein] N6-lipoyl-L-lysine ⇌ a [pyruvate dehydrogenase E2 protein] N6-dihydrolipoyl-L-lysine + NAD(+)  (intracellular)
   Genes: MetaCyc_GHCO_729_MONOMER

180. MNXR24111_i, EC 2.3.1.12
   CoA + a [pyruvate dehydrogenase E2 protein] N6-S-acetyldihydrolipoyl-L-lysine ⇌ a [pyruvate dehydrogenase E2 protein] N6-dihydrolipoyl-L-lysine + acetyl-CoA(4-)  (intracellular)

181. MNXR55229_i
   3 H(+) + acetyl-CoA(4-) + 3-hydroxyadipyl-CoA ⇌ CoA + 2-[(1R,6S)-1,6-dihydroxycyclohexa-2,4-dien-1-yl]acetyl-coA + 2 H2O  (intracellular)
   Genes: MetaCyc_GHCO_1078_MONOMER or MetaCyc_GHCO_1969_MONOMER

182. MNXR63950_i, EC 2.3.1.16, 2.3.1.n11
   CoA + 3-oxo-5,6-dehydrosuberyl-CoA ⇌ acetyl-CoA(4-) + 2,3-dehydroadipyl-CoA  (intracellular)

183. MNXR63951_i, EC 4.2.1.17
   H2O + 2,3-dehydroadipyl-CoA ⇌ 3-hydroxyadipyl-CoA  (intracellular)
   Genes: MetaCyc_GHCO_1078_MONOMER or MetaCyc_GHCO_1969_MONOMER

184. MNXR63213_i, EC 2.3.1.174
   CoA + 3-oxoadipyl-CoA(5-) ⇌ acetyl-CoA(4-) + succinyl-CoA  (intracellular)

185. MNXR64155_i, EC 2.8.3.5
   acetoacetate + succinyl-CoA ⇌ succinate(2-) + acetoacetyl-CoA  (intracellular)
   Genes: MetaCyc_GHCO_1074_MONOMER or MetaCyc_GHCO_1075_MONOMER

186. MNXR61623_i, EC 2.8.3.9
   acetoacetate + butanoyl-CoA ⇌ butyrate + acetoacetyl-CoA  (intracellular)

187. MNXR63284_i, EC 1.1.1.36
   H(+) + NADPH + acetoacetyl-CoA ⇌ (R)-3-hydroxybutanoyl-CoA(4-) + NADP(+)  (intracellular)

188. MNXR62581_i, EC 1.6.5.2
   H(+) + plastoquinone-9 + NADPH ⇌ plastoquinol-9 + NADP(+)  (intracellular)

189. MNXR26753_i, EC 1.10.3.9
   2 plastoquinol-9 + dioxygen ⇌ 2 plastoquinone-9 + 2 H2O + 4 hnu  (intracellular)
   Genes: MetaCyc_GHCO_290_MONOMER or MetaCyc_GHCO_299_MONOMER

190. reduced-riboflavin:NADP+ oxidoreductase (MNXR2261_i), EC 1.5.1.30, 1.5.1.41
   2 H(+) + riboflavin + NADPH ⇌ H(+) + reduced riboflavin + NADP(+)  (intracellular)
   Genes: MetaCyc_GHCO_114_MONOMER
   KEGG R05707

191. MNXR37828_i, EC 1.14.13.-
   3 H(+) + NADP(+) + divinyl protochlorophyllide a ⇌ NADPH + 131-oxo-magnesium-protoporphyrin IX 13-monomethyl ester  (intracellular)

192. MNXR37827_i, EC 1.14.13.-
   3 H(+) + NADP(+) + 131-oxo-magnesium-protoporphyrin IX 13-monomethyl ester ⇌ NADPH + 131-hydroxy-magnesium-protoporphyrin IX 13-monomethyl ester  (intracellular)

193. MNXR52397_i, EC 1.14.13.-
   H2O + NADPH + magnesium-protoporphyrin IX 13-monomethyl ester ⇌ 3 H(+) + NADP(+) + 131-hydroxy-magnesium-protoporphyrin IX 13-monomethyl ester  (intracellular)

194. MNXR64079_i, EC 1.1.1.100
   H(+) + a cis,cis-delta17,29-3-oxo-C48:2-[acp] + NADPH ⇌ a cis,cis-delta17,29-3-hydroxyC48:2-[acp] + NADP(+)  (intracellular)
   Genes: MetaCyc_GHCO_1215_MONOMER or MetaCyc_GHCO_2639_MONOMER

195. MNXR64021_i, EC 1.1.1.100
   H(+) + a cis-delta11-3-oxo-C30:1-[acp] + NADPH ⇌ a cis-delta11-3-hydroxyC30:1-[acp] + NADP(+)  (intracellular)
   Genes: MetaCyc_GHCO_1215_MONOMER or MetaCyc_GHCO_2639_MONOMER

196. MNXR64012_i, EC 1.1.1.100
   H(+) + a cis-delta19-3-oxo-C38:1-[acp] + NADPH ⇌ a cis-delta19-3-hydroxyC38:1-[acp] + NADP(+)  (intracellular)
   Genes: MetaCyc_GHCO_1215_MONOMER or MetaCyc_GHCO_2639_MONOMER

197. MNXR64031_i, EC 1.1.1.100
   H(+) + a cis,cis-delta13,25-3-oxo-C44:2-[acp] + NADPH ⇌ a cis,cis-delta13,25-3-hydroxyC44:2-[acp] + NADP(+)  (intracellular)
   Genes: MetaCyc_GHCO_1215_MONOMER or MetaCyc_GHCO_2639_MONOMER

198. MNXR23892_i, EC 1.1.1.100
   H(+) + a 3-oxo-cis-vaccenoyl-[acp] + NADPH ⇌ a (R)-3-hydroxy-cis-vaccenoyl-[acp] + NADP(+)  (intracellular)
   Genes: MetaCyc_GHCO_1215_MONOMER or MetaCyc_GHCO_2639_MONOMER

199. MNXR23893_i, EC 4.2.1.59
   a (R)-3-hydroxy-cis-vaccenoyl-[acp] ⇌ a cis-vaccen-2-enoyl-[acp] + H2O  (intracellular)

200. MNXR20965_i, EC 1.1.1.100
   H(+) + a 3-oxo-cis-Δ7-tetradecenoyl-[acp] + NADPH ⇌ a 3R-hydroxy cis Δ7-tetradecenoyl-[acp] + NADP(+)  (intracellular)
   Genes: MetaCyc_GHCO_1215_MONOMER or MetaCyc_GHCO_2639_MONOMER

201. MNXR20966_i, EC 4.2.1.59
   a 3R-hydroxy cis Δ7-tetradecenoyl-[acp] ⇌ a trans-Δ3-cis-Δ7-tetradecenoyl-[acp] + H2O  (intracellular)

202. MNXR64085_i, EC 1.1.1.100
   H(+) + a cis,cis-delta11,29-3-oxo-C48:2-[acp] + NADPH ⇌ a cis,cis-delta11,29-3-hydroxy C48:2-[acp] + NADP(+)  (intracellular)
   Genes: MetaCyc_GHCO_1215_MONOMER or MetaCyc_GHCO_2639_MONOMER

203. MNXR64074_i, EC 1.1.1.100
   H(+) + a cis,cis-delta21,39-3-oxo-C58:2-[acp] + NADPH ⇌ a cis,cis-delta21,39-3-hydroxyC58:2-[acp] + NADP(+)  (intracellular)
   Genes: MetaCyc_GHCO_1215_MONOMER or MetaCyc_GHCO_2639_MONOMER

204. MNXR64040_i, EC 1.1.1.100
   H(+) + a cis,cis-delta7,19-3-oxo-C38:2-[acp] + NADPH ⇌ a cis,cis-delta7,19-3-hydroxyC38:2-[acp] + NADP(+)  (intracellular)
   Genes: MetaCyc_GHCO_1215_MONOMER or MetaCyc_GHCO_2639_MONOMER

205. MNXR21510_i, EC 1.1.1.100
   H(+) + a 3-oxo-pimelyl-[acp] methyl ester + NADPH ⇌ a 3R-hydroxypimelyl-[acp] methyl ester + NADP(+)  (intracellular)
   Genes: MetaCyc_GHCO_1215_MONOMER or MetaCyc_GHCO_2639_MONOMER

206. MNXR21511_i, EC 4.2.1.59
   a 3R-hydroxypimelyl-[acp] methyl ester ⇌ an enoylpimelyl-[acp] methyl ester + H2O  (intracellular)

207. MNXR21512_i, EC 1.3.1.10
   H(+) + an enoylpimelyl-[acp] methyl ester + NADPH ⇌ a pimelyl-[acp] methyl ester + NADP(+)  (intracellular)

208. MNXR21513_i, EC 3.1.1.85
   H(+) + a pimelyl-[acp] + methanol ⇌ a pimelyl-[acp] methyl ester + H2O  (intracellular)
   Genes: MetaCyc_GHCO_2179_MONOMER

209. MNXR64091_i, EC 1.1.1.100
   H(+) + a cis,cis-delta19,31-3-oxo-C50:2-[acp] + NADPH ⇌ a cis,cis-delta19,31-3-hydroxyC50:2-[acp] + NADP(+)  (intracellular)
   Genes: MetaCyc_GHCO_1215_MONOMER or MetaCyc_GHCO_2639_MONOMER

210. MNXR24442_i, EC 1.1.1.100
   NADPH + a 3-oxo-behenoyl-[acp] ⇌ NADP(+) + a (R)-3-hydroxybehenoyl-[acp]  (intracellular)
   Genes: MetaCyc_GHCO_1215_MONOMER or MetaCyc_GHCO_2639_MONOMER

211. MNXR24505_i, EC 4.2.1.-
   H2O + a trans-docos-2-enoyl-[acp] ⇌ a (R)-3-hydroxybehenoyl-[acp]  (intracellular)

212. MNXR64024_i, EC 1.1.1.100
   H(+) + a cis,cis-delta5,23-3-oxo-C42:2-[acp] + NADPH ⇌ a cis,cis-delta5,23-3-hydroxyC42:2-[acp] + NADP(+)  (intracellular)
   Genes: MetaCyc_GHCO_1215_MONOMER or MetaCyc_GHCO_2639_MONOMER

213. MNXR64017_i, EC 1.1.1.100
   H(+) + a cis,cis-delta15,33-3-oxo-C52:2-[acp] + NADPH ⇌ a cis,cis-delta15,33-3-hydroxy C52:2-[acp] + NADP(+)  (intracellular)
   Genes: MetaCyc_GHCO_1215_MONOMER or MetaCyc_GHCO_2639_MONOMER

214. MNXR64080_i, EC 1.1.1.100
   H(+) + a cis-delta5-3-oxo-C24:1-[acp] + NADPH ⇌ a cis-delta5-3-hydroxyC24:1-[acp] + NADP(+)  (intracellular)
   Genes: MetaCyc_GHCO_1215_MONOMER or MetaCyc_GHCO_2639_MONOMER

215. MNXR64056_i, EC 1.1.1.100
   H(+) + a cis,cis-delta7,25-3-oxo-C44:2-[acp] + NADPH ⇌ a cis,cis-delta7,25-3-hydroxyC44:2-[acp] + NADP(+)  (intracellular)
   Genes: MetaCyc_GHCO_1215_MONOMER or MetaCyc_GHCO_2639_MONOMER

216. MNXR62742_i, EC 1.1.1.100
   H(+) + NADPH + a 3-oxo-docosapentaenoyl [acp] ⇌ NADP(+) + 3R-hydroxy-docosapentaenoyl [acp]  (intracellular)
   Genes: MetaCyc_GHCO_1215_MONOMER or MetaCyc_GHCO_2639_MONOMER

217. MNXR20969_i, EC 1.1.1.100
   H(+) + a 3-oxo-cis-Δ9-hexadecenoyl-[acp] + NADPH ⇌ a 3R-hydroxy cis Δ9-hexadecenoyl-[acp] + NADP(+)  (intracellular)
   Genes: MetaCyc_GHCO_1215_MONOMER or MetaCyc_GHCO_2639_MONOMER

218. MNXR20970_i, EC 4.2.1.59
   a 3R-hydroxy cis Δ9-hexadecenoyl-[acp] ⇌ a trans-Δ3-cis-Δ9-hexadecenoyl-[acp] + H2O  (intracellular)

219. MNXR23864_i, EC 1.1.1.100
   H(+) + NADPH + a 3-oxo-hexanoyl-[acp] ⇌ an (R)-3-hydroxyhexanoyl-[acp] + NADP(+)  (intracellular)
   Genes: MetaCyc_GHCO_1215_MONOMER or MetaCyc_GHCO_2639_MONOMER

220. MNXR23865_i, EC 4.2.1.59
   H2O + a trans hex-2-enoyl-[acp] ⇌ an (R)-3-hydroxyhexanoyl-[acp]  (intracellular)

221. MNXR64086_i, EC 1.1.1.100
   H(+) + a cis-delta17-3-oxo-C36:1-[acp] + NADPH ⇌ a cis-delta17-3-hydroxyC36:1-[acp] + NADP(+)  (intracellular)
   Genes: MetaCyc_GHCO_1215_MONOMER or MetaCyc_GHCO_2639_MONOMER

222. MNXR62733_i, EC 1.1.1.100
   H(+) + NADPH + 3-oxo-eicosatrienoyl-CoA ⇌ NADP(+) + 3-hydroxy-eicosatrienoyl-CoA  (intracellular)
   Genes: MetaCyc_GHCO_1215_MONOMER or MetaCyc_GHCO_2639_MONOMER

223. MNXR23861_i, EC 1.1.1.100
   H(+) + NADPH + an acetoacetyl-[acp] ⇌ NADP(+) + a (R)-3-hydroxybutanoyl-[acp]  (intracellular)
   Genes: MetaCyc_GHCO_1215_MONOMER or MetaCyc_GHCO_2639_MONOMER

224. MNXR20006_i, EC 4.2.1.59
   H2O + a crotonyl-[acp] ⇌ a (R)-3-hydroxybutanoyl-[acp]  (intracellular)

225. MNXR64075_i, EC 1.1.1.100
   H(+) + a cis,cis-delta11,23-3-oxo-C42:2-[acp] + NADPH ⇌ a cis,cis-delta11,23-3-hydroxyC42:2-[acp] + NADP(+)  (intracellular)
   Genes: MetaCyc_GHCO_1215_MONOMER or MetaCyc_GHCO_2639_MONOMER

226. MNXR64058_i, EC 1.1.1.100
   H(+) + a cis,cis-delta5,17-3-oxo-C36:2-[acp] + NADPH ⇌ a cis,cis-delta5,17-3-hydroxyC36:2[acp] + NADP(+)  (intracellular)
   Genes: MetaCyc_GHCO_1215_MONOMER or MetaCyc_GHCO_2639_MONOMER

227. MNXR64025_i, EC 1.1.1.100
   H(+) + a cis,cis-delta17,35-3-oxo-C54:2-[acp] + NADPH ⇌ a cis,cis-delta17,35-3-hydroxyC54:2-[acp] + NADP(+)  (intracellular)
   Genes: MetaCyc_GHCO_1215_MONOMER or MetaCyc_GHCO_2639_MONOMER

228. MNXR23871_i, EC 1.1.1.100
   H(+) + NADPH + a 3-oxo-decanoyl-[acp] ⇌ NADP(+) + an (R)-3-hydroxydecanoyl-[acp]  (intracellular)
   Genes: MetaCyc_GHCO_1215_MONOMER or MetaCyc_GHCO_2639_MONOMER

229. MNXR20342_i, EC 4.2.1.59
   H2O + a trans-Δ2-decenoyl-[acp] ⇌ an (R)-3-hydroxydecanoyl-[acp]  (intracellular)
   Genes: MetaCyc_GHCO_2638_MONOMER

230. MNXR64037_i, EC 1.1.1.100
   H(+) + a cis,cis-delta9,21-3-oxo-C40:2-[acp] + NADPH ⇌ a cis,cis-delta9,21-3-hydroxyC40:2-[acp] + NADP(+)  (intracellular)
   Genes: MetaCyc_GHCO_1215_MONOMER or MetaCyc_GHCO_2639_MONOMER

231. MNXR23868_i, EC 1.1.1.100
   H(+) + NADPH + a 3-oxo-octanoyl-[acp] ⇌ a (R)-3-hydroxyoctanoyl-[acp] + NADP(+)  (intracellular)
   Genes: MetaCyc_GHCO_1215_MONOMER or MetaCyc_GHCO_2639_MONOMER

232. MNXR20007_i, EC 4.2.1.59
   H2O + a trans oct-2-enoyl-[acp] ⇌ a (R)-3-hydroxyoctanoyl-[acp]  (intracellular)

233. MNXR64011_i, EC 1.1.1.100
   H(+) + a cis,cis-delta13,31-3-oxo-C50:2-[acp] + NADPH ⇌ a cis,cis-delta13,31-3-hydroxy C50:2-[acp] + NADP(+)  (intracellular)
   Genes: MetaCyc_GHCO_1215_MONOMER or MetaCyc_GHCO_2639_MONOMER

234. MNXR23878_i, EC 1.1.1.100
   H(+) + NADPH + a 3-oxo-myristoyl-[acp] ⇌ NADP(+) + an (3R)-3-hydroxymyristoyl-[acp]  (intracellular)
   Genes: MetaCyc_GHCO_1215_MONOMER or MetaCyc_GHCO_2639_MONOMER

235. MNXR38093_i, EC 2.3.1.191
   H(+) + UDP-2,3-bis(3-hydroxytetradecanoyl)-D-glucosamine(2-) + holo-[acyl-carrier protein] ⇌ UDP-3-O-[(3R)-3-hydroxytetradecanoyl]-D-glucosamine(1-) + an (3R)-3-hydroxymyristoyl-[acp]  (intracellular)
   Genes: MetaCyc_GHCO_1943_MONOMER

236. MNXR23879_i, EC 4.2.1.59
   H2O + a trans tetradec-2-enoyl-[acp] ⇌ an (3R)-3-hydroxymyristoyl-[acp]  (intracellular)

237. MNXR38095_i, EC 2.3.1.129
   UDP-N-acetyl-alpha-D-glucosamine(2-) + an (3R)-3-hydroxymyristoyl-[acp] ⇌ UDP-3-O-[(3R)-3-hydroxytetradecanoyl]-N-acetyl-alpha-D-glucosamine + holo-[acyl-carrier protein]  (intracellular)
   Genes: MetaCyc_GHCO_1941_MONOMER

238. MNXR62017_i, EC 2.3.1.39
   H(+) + holo-[acyl-carrier protein] + malonyl-CoA ⇌ CoA + a malonyl-[acp]  (intracellular)
   Genes: MetaCyc_GHCO_1214_MONOMER

239. MNXR62388_i, EC 2.3.1.180
   a 3-oxo-glutaryl-[acp] methyl ester + CoA + CO(2) ⇌ a malonyl-[acp] + malonyl-CoA methyl ester  (intracellular)

240. MNXR37413_i, EC 2.3.1.41
   a 3-oxo-pimelyl-[acp] methyl ester + CO(2) + holo-[acyl-carrier protein] ⇌ a glutaryl-[acp] methyl ester + a malonyl-[acp]  (intracellular)
   Genes: MetaCyc_GHCO_1213_MONOMER

241. MNXR21508_i, EC 1.3.1.10
   H(+) + an enoylglutaryl-[acp] methyl ester + NADPH ⇌ a glutaryl-[acp] methyl ester + NADP(+)  (intracellular)

242. MNXR64052_i, EC 1.1.1.100
   H(+) + a cis-delta7-3-oxo-C26:1-[acp] + NADPH ⇌ a cis-delta7-3-hydroxyC26:1-[acp] + NADP(+)  (intracellular)
   Genes: MetaCyc_GHCO_1215_MONOMER or MetaCyc_GHCO_2639_MONOMER

243. MNXR64073_i, EC 1.1.1.100
   H(+) + a cis,cis-delta9,27-3-oxo-C46:2-[acp] + NADPH ⇌ a cis,cis-delta9,27-3-hydroxyC46:2-[acp] + NADP(+)  (intracellular)
   Genes: MetaCyc_GHCO_1215_MONOMER or MetaCyc_GHCO_2639_MONOMER

244. MNXR64065_i, EC 1.1.1.100
   H(+) + a cis,cis-delta15,27-3-oxo-C46:2-[acp] + NADPH ⇌ a cis,cis-delta15,27-3-hydroxyC46:2-[acp] + NADP(+)  (intracellular)
   Genes: MetaCyc_GHCO_1215_MONOMER or MetaCyc_GHCO_2639_MONOMER

245. MNXR64059_i, EC 1.1.1.100
   H(+) + a cis,cis-delta19,37-3-oxo-C56:2-[acp] + NADPH ⇌ a cis,cis-delta19,37-3-hydroxy-C56:2-[acp] + NADP(+)  (intracellular)
   Genes: MetaCyc_GHCO_1215_MONOMER or MetaCyc_GHCO_2639_MONOMER

246. MNXR64051_i, EC 1.1.1.100
   H(+) + a cis-delta15-3-oxo-C34:1-[acp] + NADPH ⇌ a cis-delta15-3-hydroxyC34:1-[acp] + NADP(+)  (intracellular)
   Genes: MetaCyc_GHCO_1215_MONOMER or MetaCyc_GHCO_2639_MONOMER

247. MNXR64039_i, EC 1.1.1.100
   H(+) + a cis-delta13-3-oxo-C32:1-[acp] + NADPH ⇌ a cis-delta13-3-hydroxyC32:1-[acp] + NADP(+)  (intracellular)
   Genes: MetaCyc_GHCO_1215_MONOMER or MetaCyc_GHCO_2639_MONOMER

248. MNXR23888_i, EC 1.1.1.100
   H(+) + a 3-oxo-petroslinoyl-[acp] + NADPH ⇌ a (R)-3-hydroxypetroselinoyl-[acp] + NADP(+)  (intracellular)
   Genes: MetaCyc_GHCO_1215_MONOMER or MetaCyc_GHCO_2639_MONOMER

249. MNXR23889_i, EC 4.2.1.-
   a petrosel-2-enoyl-[acp] + H2O ⇌ a (R)-3-hydroxypetroselinoyl-[acp]  (intracellular)

250. MNXR19616_i, EC 1.1.1.100
   H(+) + NADPH + a 3-oxoacyl-[acp] ⇌ NADP(+) + a (3R)-3-hydroxyacyl-[acyl-carrier protein]  (intracellular)
   Genes: MetaCyc_GHCO_1215_MONOMER or MetaCyc_GHCO_2639_MONOMER

251. MNXR19611_i, EC 4.2.1.59
   H2O + a trans-2-enoyl-[acyl-carrier protein] ⇌ a (3R)-3-hydroxyacyl-[acyl-carrier protein]  (intracellular)
   Genes: MetaCyc_GHCO_1942_MONOMER

252. MNXR21506_i, EC 1.1.1.100
   H(+) + a 3-oxo-glutaryl-[acp] methyl ester + NADPH ⇌ a 3R-hydroxyglutaryl-[acp] methyl ester + NADP(+)  (intracellular)

253. MNXR21507_i, EC 4.2.1.59
   a 3R-hydroxyglutaryl-[acp] methyl ester ⇌ an enoylglutaryl-[acp] methyl ester + H2O  (intracellular)

254. MNXR62989_i, EC 1.1.1.100
   H(+) + NADPH + 3-oxo-docosapentaenoyl-CoA ⇌ NADP(+) + 3-hydroxy-docosapentaenoyl-CoA  (intracellular)
   Genes: MetaCyc_GHCO_1215_MONOMER or MetaCyc_GHCO_2639_MONOMER

255. MNXR24132_i, EC 1.3.1.10
   H(+) + a trans-Δ3-cis-Δ5-dodecenoyl-[acp] + NADPH ⇌ a cis-Δ5-dodecenoyl-[acp] + NADP(+)  (intracellular)

256. MNXR37315_i, EC 2.3.1.41
   a 3-oxo-cis-Δ7-tetradecenoyl-[acp] + CO(2) + holo-[acyl-carrier protein] ⇌ a cis-Δ5-dodecenoyl-[acp] + a malonyl-[acp]  (intracellular)
   Genes: MetaCyc_GHCO_1217_MONOMER or MetaCyc_GHCO_2139_MONOMER or MetaCyc_GHCO_2637_MONOMER or MetaCyc_GHCO_2640_MONOMER or MetaCyc_GHCO_1213_MONOMER

257. MNXR64084_i, EC 2.3.1.41
   a cis-delta15-C34:1-[acp] + a malonyl-[acp] ⇌ a cis-delta17-3-oxo-C36:1-[acp] + CO(2) + holo-[acyl-carrier protein]  (intracellular)
   Genes: MetaCyc_GHCO_1213_MONOMER

258. MNXR37887_i, EC 3.1.2.14
   H2O + a palmitoyl-[acp] ⇌ H(+) + palmitate + holo-[acyl-carrier protein]  (intracellular)

259. MNXR64009_i, EC 2.3.1.41
   a cis-delta17-C36:1-[acp] + a malonyl-[acp] ⇌ a cis-delta19-3-oxo-C38:1-[acp] + CO(2) + holo-[acyl-carrier protein]  (intracellular)
   Genes: MetaCyc_GHCO_1213_MONOMER